Galactose metabolism in Escherichia coli TW11681
Subsystem of AGORA2 Escherichia coli TW11681, a genome-scale metabolic model of Escherichia coli TW11681, version 2.01. It holds 11 reactions and 12 genes.

reaction | equation | compartment | EC | gene rule | PMID
galactonate dehydratase | D-Galactonate → 2-Dehydro-3-deoxy-D-galactonate + H2O | cytosol | 4.2.1.6 | ESG_RS0103390 | -
2-dehydro-3-deoxygalactonokinase | 2-Dehydro-3-deoxy-D-galactonate + ATP → 2-Dehydro-3-deoxy-D-galactonate 6-phosphate + ADP + H+ | cytosol | 2.7.1.58 | ESG_RS0103400 | -
2-dehydro-3-deoxy-6-phosphogalactonate aldolase | 2-Dehydro-3-deoxy-D-galactonate 6-phosphate ⇌ Glyceraldehyde 3-phosphate + Pyruvate | cytosol | 4.1.2.21 | ESG_RS0103395 | -
Tagatose-bisphosphate aldolase | D-Tagatose 1,6-biphosphate ⇌ Dihydroxyacetone phosphate + Glyceraldehyde 3-phosphate | cytosol | 4.1.2.40 | ESG_RS0117250 | -
Galactitol-1-phosphate dehydrogenase | Galactitol 1-phosphate + NAD+ ⇌ H+ + NADH + D-Tagatose 6-phosphate | cytosol | 1.1.1.251 | ESG_RS0112765 | -
b-galactosidase | H2O + Lactose → D-Galactose + D-glucose | cytosol | 3.2.1.23 | ESG_RS0122450 | -
Galactokinase | ATP + D-Galactose → ADP + D-galactopyranose 1-phosphate + H+ | cytosol | 2.7.1.6 | ESG_RS0105745 | -
Galactose-1-Phosphate Uridylyltransferase | D-galactopyranose 1-phosphate + H+ + UTP ⇌ Diphosphate + UDP-D-galactose(2-) | cytosol | 2.7.7.10, 2.7.7.64 | ESG_RS0105740 | -
UDPglucose 4-Epimerase | UDPglucose ⇌ UDP-D-galactose(2-) | cytosol | 5.1.3.2 | ESG_RS0112545 or ESG_RS0105735 | -
UDPglucose-Hexose-1-Phosphate Uridylyltransferase | D-galactopyranose 1-phosphate + UDPglucose ⇌ D-Glucose 1-phosphate + UDP-D-galactose(2-) | cytosol | 2.7.7.12 | - | -
UTP-Glucose-1-Phosphate Uridylyltransferase | D-Glucose 1-phosphate + H+ + UTP ⇌ Diphosphate + UDPglucose | cytosol | 2.7.7.9 | ESG_RS0119795 or ESG_RS0112540 | -